NparisiiERTm1 (maureencarey/paradigm): genome-scale metabolic model of an organism or community that the file does not name
File with_biomass_NparisiiERTm1.xml in the GitHub repository maureencarey/paradigm.

The model has 768 reactions, 782 metabolites and 157 genes. Metabolites by compartment: cytosol 642, extracellular space 131, periplasm 8, extracellular 1.
The model file names no subsystems; reactions are grouped by the subsystem or pathway that their identifiers have in BiGG, VMH, KEGG or MetaCyc, so a group may be only a fragment of its pathway.

Subsystems (reactions, genes):
- Exchange and demand reactions: 133, 0
- Transport: 100, 12
- Glycerolipid metabolism: 89, 7
- Reactions with no subsystem: 56, 20
- Glycerophospholipid metabolism: 47, 9
- Nucleotide Salvage Pathway: 40, 19
- Transport, extracellular: 38, 5
- Cofactor and Prosthetic Group Biosynthesis: 30, 19
- tRNA charging: 19, 20
- Cell Envelope Biosynthesis: 15, 6
- Alternate Carbon Metabolism: 11, 12
- Glycolysis / Gluconeogenesis: 10, 10
- Fatty Acid Metabolism: 10, 2
- Phospholipid Biosynthesis: 10, 8
- Lipids: 10, 2
- Fatty acid activation: 8, 1
- Pentose phosphate pathway: 8, 6
- Transport, Inner Membrane: 7, 1
- Oxidative Phosphorylation: 6, 6
- Nucleotide Metabolism: 6, 3
- Fatty acid elongation: 6, 1
- Methionine Metabolism: 4, 3
- Cysteine Metabolism: 4, 7
- Valine, leucine and isoleucine degradation: 4, 3
- N-Glycan biosynthesis: 4, 3
- Pyruvate metabolism: 3, 3
- Purine and Pyrimidine Biosynthesis: 3, 5
- Purine metabolism: 3, 2
- Folate biosynthesis: 3, 1
- Phosphoglycerolipid metabolism: 3, 0
- Biomass and maintenance functions: 2, 5
- Aminosugars metabolism: 2, 2
- Cholesterol metabolism: 2, 1
- Redox Metabolism: 2, 1
- Amino sugar and nucleotide sugar metabolism: 2, 2
- Fatty Acid Degradation: 2, 1
- Glutathione metabolism: 2, 1
- Sterol Metabolism: 2, 2
- Pyrimidine metabolism: 2, 2
- Starch and sucrose metabolism: 2, 2
- Lipid & Cell Wall Metabolism: 2, 2
- Methylglyoxal Metabolism: 2, 2
- Nitrogen metabolism: 2, 1
- Nucleotides: 2, 2
- Fructose and mannose metabolism: 2, 1
- TCA cycle: 2, 2
- Inositol phosphate metabolism: 2, 1
- One carbon pool by folate: 2, 1
- Selenoamino acid metabolism: 2, 1
- ATP-driven transport: 2, 0
- Folate Metabolism: 1, 1
- Glutamate metabolism: 1, 1
- Tyrosine, Tryptophan, and Phenylalanine Metabolism: 1, 1
- Teichoic acid biosynthesis: 1, 1
- iron metabolism: 1, 1
- Gluconeogenesis: 1, 2
- Glycerolipid Synthesis: 1, 1
- Cofactor recycling: 1, 1
- Membrane Lipid Metabolism: 1, 1
- ROS Detoxification: 1, 1
- Riboflavin metabolism: 1, 1
- Fatty acid biosynthesis: 1, 1
- ORN transport: 1, 1
- Energy Metabolism: 1, 1
- Carbohydrates and related molecules: 1, 1
- Phosphate and sulfur: 1, 1
- Glycine and Serine Metabolism: 1, 1
- Other Amino Acid Metabolism: 1, 1
- Phospholipid Metabolism: 1, 1
- Sphingolipid metabolism: 1, 2
- Quinone Biosynthesis: 1, 1
- Butanoate metabolism: 1, 1
- Glycine, serine and threonine metabolism: 1, 1
- Arginine and proline metabolism: 1, 1
- Anaplerotic Reactions: 1, 1
- Biotin metabolism: 1, 1
- Valine, leucine, and isoleucine metabolism: 1, 1
- Lipid Metabolism: 1, 1
- Translation: 1, 1
- Central Metabolism: 1, 1
- Biosynthesis of unsaturated fatty acids: 1, 1
- Alternate Carbon, Butanediol Metabolism: 1, 3
- SUC transport: 1, 0
- Glycolysis/Gluconeogensis/Butanoate metabolism: 1, 0
- Fatty acid synthesis: 1, 0
- Amino acids and related molecules: 1, 0
- Pyruvate metabolism;Glyoxylate metabolism: 1, 0
- Intracellular demand: 1, 0

Biomass reaction generic_biomass: 0.1364 L-Alanine + 0.1349 L-Arginine + 0.6245 L-Asparagine + 0.2994 L-Aspartate + 60.01 ATP + 0.0674 L-Cysteine + 0.1353 L-Glutamine + 0.3505 L-Glutamate + 0.1827 Glycine + 0.1063 L-Histidine + 0.3566 L-Isoleucine + 0.3405 L-Leucine + 0.5124 L-Lysine + 0.1019 L-Methionine + 0.1823 L-Phenylalanine + 0.1085 L-Proline + 0.3055 L-Serine + 0.2045 L-Threonine + 0.02095 L-Tryptophan + 0.1379 L-Tyrosine + 0.203 L-Valine => 59.81 ADP + biomass + 59.81 H+ + 59.806 Phosphate

Biomass reaction protein aggregate reaction for biomass: 0.1364 L-Alanyl-tRNA(Ala) + 0.1349 L-Arginyl-tRNA(Arg) + 0.6245 L-Asparaginyl-tRNA(Asn) + 0.2994 L-Aspartyl-tRNA(Asp) + 0.0674 L-Cysteinyl-tRNA(Cys) + 0.1 N Formylmethionyl tRNA + 0.1353 L-Glutaminyl-tRNA(Gln) + 0.3505 L-Glutamyl-tRNA(Glu) + 0.1827 Glycyl-tRNA(Gly) + 0.1063 L-Histidyl-tRNA(His) + 0.3566 L-Isoleucyl-tRNA(Ile) + 0.3405 L Leucyl tRNA Leu + 0.5124 L-Lysine-tRNA (Lys) + 0.1019 L-Methionyl-tRNA (Met) + 0.1823 L-Phenylalanyl-tRNA(Phe) + 0.1085 L-Prolyl-tRNA(Pro) + 0.3055 L-Seryl-tRNA(Ser) + 0.2045 L-Threonyl-tRNA(Thr) + 0.02095 L-Tryptophanyl-tRNA(Trp) + 0.1379 L-Tyrosyl-tRNA(Tyr) + 0.203 L-Valyl-tRNA(Val) => protein